One subsystem of AGORA2 Escherichia coli ATCC 25922, a genome-scale metabolic model of Escherichia coli ATCC 25922, version 2.01: 7 reactions and 16 genes.

reaction | equation | compartment | EC | gene rule | PMID
GTP:alpha-D-glucose-1-phosphate guanylyltransferase | D-Glucose 1-phosphate + GTP + H+ → GDP-glucose + Diphosphate | cytosol | - | DR76_RS21470 or WP_000011621.1 or DR76_RS08010 or WP_001327873.1 | -
CDP-3,6-dideoxy-D-glucose 2-epimerase | CDP-3,6-dideoxy-D-glucose ⇌ CDP-3,6-dideoxy-D-mannose | cytosol | - | WP_000866670.1 or DR76_RS03555 | -
ADP:glucose-1-phosphate adenylyltransferase | ADP + D-Glucose 1-phosphate + H+ ⇌ ADP alpha-D-glucoside(2-) + phosphate | cytosol | - | WP_001090357.1 | -
Glucose-1-Phosphate Thymidylyltransferase | dTTP + D-Glucose 1-phosphate + H+ → dTDP-glucose(2-) + Diphosphate | cytosol | 2.7.7.24 | WP_000676064.1 or DR76_RS03540 or DR76_RS24070 or DR76_RS14490 | -
DTDPglucose 4, 6-Dehydratase | dTDP-glucose(2-) → dTDP-4-dehydro-6-deoxy-alpha-D-glucose(2-) + H2O | cytosol | 4.2.1.46 | DR76_RS03545 or WP_001226625.1 | -
ADP:D-ribose-5-phosphate adenylyltransferase | ADP + H+ + alpha-D-Ribose 5-phosphate ⇌ ADPribose + phosphate | cytosol | - | DR76_RS07975 | -
ATP:D-ribose-5-phosphate 1-phosphotransferase | ATP + alpha-D-Ribose 5-phosphate ⇌ ADP + H+ + D-Ribose 1,5-bisphosphate | cytosol | - | DR76_RS18600 or WP_000068076.1 | -

Genes: DR76_RS21470, WP_000011621.1, DR76_RS08010, WP_001327873.1, WP_000866670.1, DR76_RS03555, WP_001090357.1, WP_000676064.1, DR76_RS03540, DR76_RS24070, DR76_RS14490, DR76_RS07975, DR76_RS18600, WP_000068076.1, DR76_RS03545, WP_001226625.1

Subsystem: Nucleotide sugar metabolism